# Valine, leucine and isoleucine degradation - Promicromonospora sp. MS192
KEGG pathway proz00280
Organism: Promicromonospora sp. MS192 (Prokaryotes > Bacteria > Actinomycetota > Promicromonospora)
The steps and any description are KEGG's general ones. This genome's genes are matched to them by orthology.
Only part of this genome's gene assignments is listed here.
Class: Metabolism > Amino acid metabolism

[Reactions]
- L-Leucine <=> 4-Methyl-2-oxopentanoate. L-Leucine + 2-Oxoglutarate <=> 4-Methyl-2-oxopentanoate + L-Glutamate (R01090, EC 2.6.1.42). Catalysed by branched-chain amino acid aminotransferase: ACO229_00150.
- 4-Methyl-2-oxopentanoate + Thiamin diphosphate => 3-Methyl-1-hydroxybutyl-ThPP. 4-Methyl-2-oxopentanoate + Thiamin diphosphate <=> 3-Methyl-1-hydroxybutyl-ThPP + CO2 (R07601, EC 1.2.4.4). Catalysed by 2-oxoisovalerate dehydrogenase E1 component subunit alpha: pdhA (ACO229_12570), pdhA (ACO229_22675); 2-oxoisovalerate dehydrogenase E1 component subunit beta: ACO229_22680.
- 3-Methyl-1-hydroxybutyl-ThPP + Enzyme N6-(lipoyl)lysine <=> [Dihydrolipoyllysine-residue (2-methylpropanoyl)transferase] S-(3-methylbutanoyl)dihydrolipoyllysine + Thiamin diphosphate (R07602, EC 1.2.4.4). Catalysed by 2-oxoisovalerate dehydrogenase E1 component subunit alpha: pdhA; 2-oxoisovalerate dehydrogenase E1 component subunit beta: ACO229_22680.
- Enzyme N6-(dihydrolipoyl)lysine => Enzyme N6-(lipoyl)lysine. Enzyme N6-(dihydrolipoyl)lysine + NAD+ <=> Enzyme N6-(lipoyl)lysine + NADH + H+ (R07618, EC 1.8.1.4). Catalysed by dihydrolipoyl dehydrogenase: lpdA (ACO229_00445), lpdA (ACO229_03345).
- 3-Methyl-2-oxobutanoic acid + Thiamin diphosphate => 2-Methyl-1-hydroxypropyl-ThPP. 3-Methyl-2-oxobutanoic acid + Thiamin diphosphate <=> 2-Methyl-1-hydroxypropyl-ThPP + CO2 (R07599, EC 1.2.4.4). Catalysed by 2-oxoisovalerate dehydrogenase E1 component subunit alpha: pdhA; 2-oxoisovalerate dehydrogenase E1 component subunit beta: ACO229_22680.
- 2-Methyl-1-hydroxypropyl-ThPP + Enzyme N6-(lipoyl)lysine <=> [Dihydrolipoyllysine-residue (2-methylpropanoyl)transferase] S-(2-methylpropanoyl)dihydrolipoyllysine + Thiamin diphosphate (R07600, EC 1.2.4.4). Catalysed by 2-oxoisovalerate dehydrogenase E1 component subunit alpha: pdhA; 2-oxoisovalerate dehydrogenase E1 component subunit beta: ACO229_22680.
- (S)-3-Methyl-2-oxopentanoic acid + Thiamin diphosphate => 2-Methyl-1-hydroxybutyl-ThPP. (S)-3-Methyl-2-oxopentanoic acid + Thiamin diphosphate <=> 2-Methyl-1-hydroxybutyl-ThPP + CO2 (R07603, EC 1.2.4.4). Catalysed by 2-oxoisovalerate dehydrogenase E1 component subunit alpha: pdhA; 2-oxoisovalerate dehydrogenase E1 component subunit beta: ACO229_22680.
- Enzyme N6-(lipoyl)lysine + 2-Methyl-1-hydroxybutyl-ThPP => [Dihydrolipoyllysine-residue (2-methylpropanoyl)transferase] S-(2-methylbutanoyl)dihydrolipoyllysine + Thiamin diphosphate. 2-Methyl-1-hydroxybutyl-ThPP + Enzyme N6-(lipoyl)lysine <=> [Dihydrolipoyllysine-residue (2-methylpropanoyl)transferase] S-(2-methylbutanoyl)dihydrolipoyllysine + Thiamin diphosphate (R07604, EC 1.2.4.4). Catalysed by 2-oxoisovalerate dehydrogenase E1 component subunit alpha: pdhA; 2-oxoisovalerate dehydrogenase E1 component subunit beta: ACO229_22680.
- 2-Methylacetoacetyl-CoA => Propanoyl-CoA + Acetyl-CoA. Propanoyl-CoA + Acetyl-CoA <=> CoA + 2-Methylacetoacetyl-CoA (R00927, EC 2.3.1.16). Catalysed by acetyl-CoA acyltransferase: ACO229_04805.
- Acetyl-CoA <=> Acetoacetyl-CoA. 2 Acetyl-CoA <=> CoA + Acetoacetyl-CoA (R00238, EC 2.3.1.16). Catalysed by acetyl-CoA acyltransferase: ACO229_04805.
- Acetoacetate <=> Acetoacetyl-CoA. Succinyl-CoA + Acetoacetate <=> Succinate + Acetoacetyl-CoA (R00410, EC 2.8.3.5). Catalysed by 3-oxoacid CoA-transferase subunit A: ACO229_16735.
- L-Valine <=> 3-Methyl-2-oxobutanoic acid. L-Valine + 2-Oxoglutarate <=> 3-Methyl-2-oxobutanoic acid + L-Glutamate (R01214, EC 2.6.1.42). Catalysed by branched-chain amino acid aminotransferase: ACO229_00150.
- L-Isoleucine <=> (S)-3-Methyl-2-oxopentanoic acid. L-Isoleucine + 2-Oxoglutarate <=> (S)-3-Methyl-2-oxopentanoic acid + L-Glutamate (R02199, EC 2.6.1.42). Catalysed by branched-chain amino acid aminotransferase: ACO229_00150.
